One subsystem of Result_A_niger_iMA871 (ankueken/SCC), a genome-scale metabolic model of an organism or community that the file does not name: 9 reactions and 5 genes.

1. Sulfite reductase
   3 NADPH + Sulfite → 3 H2O + H2S + 3 NADP(+)
   Genes: g208898

2. Sulfite reductase
   3 H2O + H2S + 3 NADP(+) → 3 NADPH + Sulfite
   Genes: g208898

3. Choline sulphatase
   H2O + Choline sulphate → Choline + Sulfate
   Genes: g55721

4. Choline sulphatase
   Choline + Sulfate → H2O + Choline sulphate
   Genes: g55721

5. choline sulfotransferase
   Adenosine 3',5'-bisphosphate + Choline sulphate → 3'-Phosphoadenylylsulfate + Choline

6. choline sulfotransferase
   3'-Phosphoadenylylsulfate + Choline → Adenosine 3',5'-bisphosphate + Choline sulphate

7. 3' - 5' bisphosphate nucleotidase
   H2O + Adenosine 3',5'-bisphosphate → Orthophosphate + AMP
   Genes: g208912

8. ATP sulfurylase
   Sulfate + ATP → Pyrophosphate + Adenylylsulfate
   Genes: g209058

9. Adenylylsulfate kinase
   ATP + Adenylylsulfate → 3'-Phosphoadenylylsulfate + ADP
   Genes: g208264

Genes: g208898, g55721, g209058, g208264, g208912

Subsystem: Sulfur metabolism